A KEGG organism pathway
Organism: Flavobacterium psychrophilum 950106-1/1 (Prokaryotes > Bacteria > Bacteroidota > Flavobacterium)
Genes are placed on KEGG's reference pathway by orthology. The organism may not use every step.

[Interactions and regulation (reference wiring, genes placed by orthology)]
- IB65_02850 [MMAB] activates Cob(II)alamin by binding.
- Cobamide coenzyme activates IB65_05215 [MUT]/IB65_05225 [MUT].
- Cobamide coenzyme binds IB65_02795 [MMAA].
- IB65_02795 [MMAA] binds IB65_05215 [MUT]/IB65_05225 [MUT].

[Genes]
- IB65_02850: cob(I)yrinic acid a c-diamide adenosyltransferase [K00798; EC 2.5.1.17]
- IB65_02795: protein kinase [K07588; EC 3.6.5.-]
- IB65_05215: methylmalonyl-CoA mutase [K01847; EC 5.4.99.2]
- IB65_05225: methylmalonyl-CoA mutase [K01847; EC 5.4.99.2]

The pathway described above: Cobalamin transport and metabolism - Flavobacterium psychrophilum 950106-1/1
KEGG pathway fpq04980
Class: Organismal Systems > Digestive system
